Cardiolipin Biosynthesis CL(8:0/10:0/i-13:0/23:0) (SMP0670478)

Organism: Rattus norvegicus
Category: Metabolite Pathway / Metabolic
Propagated by homology from SMP0228379

Description
Cardiolipin (CL) is an important component of the inner mitochondrial membrane where it constitutes about 20% of the total lipid composition. It is essential for the optimal function of numerous enzymes that are involved in mitochondrial energy metabolism (Wikipedia). Cardiolipin biosynthesis occurs mainly in the mitochondria, but there also exists an alternative synthesis route for CDP-diacylglycerol that takes place in the endoplasmic reticulum. This second route may supplement this pathway. All membrane-localized enzymes are coloured dark green in the image. First, dihydroxyacetone phosphate (or glycerone phosphate) from glycolysis is used by the cytosolic enzyme glycerol-3-phosphate dehydrogenase [NAD(+)] to synthesize sn-glycerol 3-phosphate. Second, the mitochondrial outer membrane enzyme glycerol-3-phosphate acyltransferase esterifies an acyl-group to the sn-1 position of sn-glycerol 3-phosphate to form 1-acyl-sn-glycerol 3-phosphate (lysophosphatidic acid or LPA). Third, the enzyme 1-acyl-sn-glycerol-3-phosphate acyltransferase converts LPA into phosphatidic acid (PA or 1,2-diacyl-sn-glycerol 3-phosphate) by esterifying an acyl-group to the sn-2 position of the glycerol backbone. PA is then transferred to the inner mitochondrial membrane to continue cardiolipin synthesis. Fourth, magnesium-dependent phosphatidate cytidylyltransferase catalyzes the conversion of PA into CDP-diacylglycerol. Fifth, CDP-diacylglycerol--glycerol-3-phosphate 3-phosphatidyltransferase synthesizes phosphatidylglycerophosphate (PGP). Sixth, phosphatidylglycerophosphatase and protein-tyrosine phosphatase dephosphorylates PGP to form phosphatidylglycerol (PG). Last, cardiolipin synthase catalyzes the synthesis of cardiolipin by transferring a phosphatidyl group from a second CDP-diacylglycerol to PG. It requires a divalent metal cation cofactor.

References
PMID 15057822, PMID 22673903, PMID 15489334, PMID 15632090